# Metabolic pathways - Serratia proteamaculans (part 5 of 10)
KEGG pathway spe01100
Organism: Serratia proteamaculans (Prokaryotes > Bacteria > Enterobacteria > Serratia)
Derived from the reference map by orthology, which does not show that the pathway is active here.

## Leucine biosynthesis, 2-oxoisovalerate => 2-oxoisocaproate (module M00432, complete in this genome)
(2) alpha-Isopropylmalate => (2R,3S)-3-Isopropylmalate. alpha-Isopropylmalate <=> 2-Isopropylmaleate + H2O (R03968, EC 4.2.1.33). Catalysed by 3-isopropylmalate/(R)-2-methylmalate dehydratase large subunit: Spro_0743; 3-isopropylmalate/(R)-2-methylmalate dehydratase small subunit: Spro_0742. Then: (2R,3S)-3-Isopropylmalate <=> 2-Isopropylmaleate + H2O (R04001, EC 4.2.1.33). Catalysed by 3-isopropylmalate/(R)-2-methylmalate dehydratase large subunit: Spro_0743; 3-isopropylmalate/(R)-2-methylmalate dehydratase small subunit: Spro_0742.
(3) (2R,3S)-3-Isopropylmalate <=> 4-Methyl-2-oxopentanoate. (2R,3S)-3-Isopropylmalate + NAD+ <=> (2S)-2-Isopropyl-3-oxosuccinate + NADH + H+ (R04426, EC 1.1.1.85). Catalysed by 3-isopropylmalate dehydrogenase: Spro_0744. Then: 4-Methyl-2-oxopentanoate + CO2 <=> (2S)-2-Isopropyl-3-oxosuccinate (R01652). Non-enzymatic.

## Fatty acid biosynthesis, initiation (module M00082, complete in this genome)
(1) Acetyl-CoA <=> Malonyl-CoA. ATP + Acetyl-CoA + HCO3- <=> ADP + Orthophosphate + Malonyl-CoA (R00742, EC 6.4.1.2). Catalysed by acetyl-CoA carboxylase, biotin carboxylase subunit: Spro_4418; acetyl-CoA carboxylase carboxyl transferase subunit alpha: Spro_3774; acetyl-CoA carboxylase carboxyl transferase subunit beta: Spro_3332; acetyl-CoA carboxylase biotin carboxyl carrier protein: Spro_4417.
(2) Malonyl-CoA <=> Malonyl-[acyl-carrier protein]. Malonyl-CoA + Acyl-carrier protein <=> CoA + Malonyl-[acyl-carrier protein] (R01626, EC 2.3.1.39). Catalysed by [acyl-carrier-protein] S-malonyltransferase: Spro_1905.
(3) From the substrate of step 1: Acetyl-CoA <=> Acetyl-[acyl-carrier protein]. Reaction R01624. No gene is listed for this step.
(4) Acetyl-[acyl-carrier protein] + Malonyl-[acyl-carrier protein] <=> Acetoacetyl-[acp]. Reaction R04355 (Spro_0900, Spro_3368, Spro_0903, Spro_1749, Spro_1908), as in step 1 of module M00083.
* Alternative to steps 3-4: Acetyl-CoA + Malonyl-[acyl-carrier protein] <=> Acetoacetyl-[acp]. Acetyl-CoA + Malonyl-[acyl-carrier protein] <=> Acetoacetyl-[acp] + CoA + CO2 (R10707, EC 2.3.1.180). Catalysed by 3-oxoacyl-[acyl-carrier-protein] synthase III: Spro_1904, Spro_2869.

## Pyruvate oxidation, pyruvate => acetyl-CoA (module M00307, complete in this genome)
(1) Pyruvate + Thiamin diphosphate => 2-(alpha-Hydroxyethyl)thiamine diphosphate. Pyruvate + Thiamin diphosphate <=> 2-(alpha-Hydroxyethyl)thiamine diphosphate + CO2 (R00014, EC 1.2.4.1, 2.2.1.6). Catalysed by pyruvate dehydrogenase E1 component: Spro_4011; acetolactate synthase I/II/III large subunit: Spro_0734, Spro_0748, Spro_3294, Spro_3432, Spro_3956, Spro_4760; acetolactate synthase I/III small subunit: Spro_0733, Spro_0749; acetolactate synthase II small subunit: Spro_4759.
(2) 2-(alpha-Hydroxyethyl)thiamine diphosphate + Enzyme N6-(lipoyl)lysine <=> [Dihydrolipoyllysine-residue acetyltransferase] S-acetyldihydrolipoyllysine + Thiamin diphosphate (R03270, EC 1.2.4.1). Catalysed by pyruvate dehydrogenase E1 component: Spro_4011.
(3) [Dihydrolipoyllysine-residue acetyltransferase] S-acetyldihydrolipoyllysine => Acetyl-CoA + Enzyme N6-(dihydrolipoyl)lysine. Acetyl-CoA + Enzyme N6-(dihydrolipoyl)lysine <=> CoA + [Dihydrolipoyllysine-residue acetyltransferase] S-acetyldihydrolipoyllysine (R02569, EC 2.3.1.12). Catalysed by pyruvate dehydrogenase E2 component (dihydrolipoyllysine-residue acetyltransferase): Spro_4010.
* Alternative to steps 1-3: Pyruvate <=> Acetyl-CoA. Pyruvate + CoA + NAD+ <=> Acetyl-CoA + CO2 + NADH + H+ (R00209, EC 1.2.1.104). Catalysed by pyruvate dehydrogenase E1 component: Spro_4011; dihydrolipoyl dehydrogenase: Spro_4009, Spro_4777; pyruvate dehydrogenase E2 component (dihydrolipoyllysine-residue acetyltransferase): Spro_4010. Alternatively: 2 Reduced ferredoxin + Acetyl-CoA + CO2 + 2 H+ <=> 2 Oxidized ferredoxin + Pyruvate + CoA (R01196, EC 1.2.7.1). Catalysed by pyruvate-ferredoxin/flavodoxin oxidoreductase: Spro_2604. Alternatively: Pyruvate + CoA + Oxidized flavodoxin <=> Acetyl-CoA + CO2 + Reduced flavodoxin (R10866, EC 1.2.8.1). Catalysed by pyruvate-ferredoxin/flavodoxin oxidoreductase: Spro_2604.
(4) Enzyme N6-(dihydrolipoyl)lysine <=> Enzyme N6-(lipoyl)lysine. Reaction R07618 (Spro_4009, Spro_4777), as in step 6 of module M00009.

## Glycogen biosynthesis, glucose-1P => glycogen/starch (module M00854, complete in this genome)
(1) D-Glucose 1-phosphate <=> UDP-glucose. UTP + D-Glucose 1-phosphate <=> Diphosphate + UDP-glucose (R00289, EC 2.7.7.9). Catalysed by UTP--glucose-1-phosphate uridylyltransferase: Spro_1581, Spro_1582, Spro_2709.
(2) UDP-glucose <=> Amylose. Reaction R00292. No gene is listed for this step.
(3) From the substrate of step 1: D-Glucose 1-phosphate <=> ADP-glucose. ATP + D-Glucose 1-phosphate <=> Diphosphate + ADP-glucose (R00948, EC 2.7.7.27). Catalysed by glucose-1-phosphate adenylyltransferase: Spro_4645.
(4) ADP-glucose <=> Amylose. ADP-glucose + Amylose <=> ADP + Amylose (R02421, EC 2.4.1.21). Catalysed by starch synthase: Spro_4644.
(5) Amylose <=> Starch (R02110, EC 2.4.1.18). Catalysed by 1,4-alpha-glucan branching enzyme: Spro_4647.

## Lipoic acid biosynthesis, plants and bacteria, octanoyl-ACP => dihydrolipoyl-E2/H (module M00881, complete in this genome)
(1) Octanoyl-[acp] <=> [Lipoyl-carrier protein E2]-N6-octanoyl-L-lysine. Octanoyl-[acp] + Lipoyl-carrier protein E2 <=> [Lipoyl-carrier protein E2]-N6-octanoyl-L-lysine + Acyl-carrier protein (R12427, EC 2.3.1.181). Catalysed by lipoyl(octanoyl) transferase: Spro_1196.
(2) [Lipoyl-carrier protein E2]-N6-octanoyl-L-lysine <=> Enzyme N6-(dihydrolipoyl)lysine. [Lipoyl-carrier protein E2]-N6-octanoyl-L-lysine + [Fe-S] cluster scaffold protein carrying a [4Fe-4S]2+ cluster + 2 S-Adenosyl-L-methionine + 2 Reduced [2Fe-2S] ferredoxin + 8 H+ <=> Enzyme N6-(dihydrolipoyl)lysine + [Fe-S] cluster scaffold protein + 2 Hydrogen sulfide + 4 Fe2+ + 2 L-Methionine + 2 5'-Deoxyadenosine + 2 Oxidized [2Fe-2S] ferredoxin (R12423, EC 2.8.1.8). Catalysed by lipoyl synthase: Spro_1195.
(3) From the substrate of step 1: Octanoyl-[acp] <=> [Glycine cleavage system H]-N6-octanoyl-L-lysine. Octanoyl-[acp] + Glycine cleavage system H <=> [Glycine cleavage system H]-N6-octanoyl-L-lysine + Acyl-carrier protein (R12428, EC 2.3.1.181). Catalysed by lipoyl(octanoyl) transferase: Spro_1196.
(4) [Glycine cleavage system H]-N6-octanoyl-L-lysine <=> Dihydrolipoylprotein. [Glycine cleavage system H]-N6-octanoyl-L-lysine + [Fe-S] cluster scaffold protein carrying a [4Fe-4S]2+ cluster + 2 S-Adenosyl-L-methionine + 2 Reduced [2Fe-2S] ferredoxin + 8 H+ <=> Dihydrolipoylprotein + [Fe-S] cluster scaffold protein + 2 Hydrogen sulfide + 4 Fe2+ + 2 L-Methionine + 2 5'-Deoxyadenosine + 2 Oxidized [2Fe-2S] ferredoxin (R12424, EC 2.8.1.8). Catalysed by lipoyl synthase: Spro_1195.

## Hydroxyproline degradation, trans-4-hydroxy-L-proline => 2-oxoglutarate (module M00948, complete in this genome)
(1) Hydroxyproline <=> cis-4-Hydroxy-D-proline (R03296, EC 5.1.1.8). Catalysed by 4-hydroxyproline epimerase: Spro_1840.
(2) cis-4-Hydroxy-D-proline <=> 1-Pyrroline-4-hydroxy-2-carboxylate. cis-4-Hydroxy-D-proline + Acceptor <=> 1-Pyrroline-4-hydroxy-2-carboxylate + Reduced acceptor (R11428, EC 1.5.99.-). Catalysed by D-hydroxyproline dehydrogenase subunit beta: Spro_1841; D-hydroxyproline dehydrogenase subunit alpha: Spro_1843; D-hydroxyproline dehydrogenase subunit gamma: Spro_1842.
(3) 1-Pyrroline-4-hydroxy-2-carboxylate <=> 2,5-Dioxopentanoate. 1-Pyrroline-4-hydroxy-2-carboxylate + H2O <=> 2,5-Dioxopentanoate + Ammonia (R02280, EC 3.5.4.22). Catalysed by 1-pyrroline-4-hydroxy-2-carboxylate deaminase: Spro_1838.
(4) 2,5-Dioxopentanoate <=> 2-Oxoglutarate. 2,5-Dioxopentanoate + NADP+ + H2O <=> 2-Oxoglutarate + NADPH + H+ (R00264, EC 1.2.1.26, 1.2.1.3). Catalysed by aldehyde dehydrogenase (NAD+): Spro_3867; 2,5-dioxopentanoate dehydrogenase: Spro_1837.

## Guanine ribonucleotide degradation, GMP => Urate (module M00959, complete in this genome)
(1) GMP <=> Guanosine. GMP + H2O <=> Guanosine + Orthophosphate (R01227, EC 3.1.3.5, 3.1.3.-). Catalysed by 5'-nucleotidase: Spro_1224; 5'/3'-nucleotidase: Spro_0829; 5'-nucleotidase / UDP-sugar diphosphatase: Spro_1147; GMP/IMP 5'-nucleotidase: Spro_4614.
(2) Guanosine <=> Guanine. Guanosine + Orthophosphate <=> Guanine + alpha-D-Ribose 1-phosphate (R02147, EC 2.4.2.1). Catalysed by purine-nucleoside phosphorylase: Spro_4255; purine-nucleoside phosphorylase: Spro_0663; purine-nucleoside/S-methyl-5'-thioadenosine phosphorylase / adenosine deaminase: Spro_0885; purine/pyrimidine-nucleoside phosphorylase: Spro_1026.
(3) Guanine <=> Xanthine. Guanine + H2O <=> Xanthine + Ammonia (R01676, EC 3.5.4.3). Catalysed by guanine deaminase: Spro_2299.
(4) Xanthine <=> Urate. Reaction R02103 (Spro_2300, Spro_2301), as in step 7 of module M00958.

## Aerobactin biosynthesis, lysine => aerobactin (module M00918, complete in this genome)
(1) L-Lysine <=> N6-Hydroxy-L-lysine. L-Lysine + Oxygen + NADPH + H+ <=> N6-Hydroxy-L-lysine + NADP+ + H2O (R00448, EC 1.14.13.59). Catalysed by lysine N6-hydroxylase: Spro_0025, Spro_0919, Spro_2520.
(2) N6-Hydroxy-L-lysine <=> N6-Acetyl-N6-hydroxy-L-lysine. Acetyl-CoA + N6-Hydroxy-L-lysine <=> CoA + N6-Acetyl-N6-hydroxy-L-lysine (R03168, EC 2.3.1.102). Catalysed by acetyl CoA:N6-hydroxylysine acetyl transferase: Spro_0921.
(3) N6-Acetyl-N6-hydroxy-L-lysine + Citrate <=> N2-Citryl-N6-acetyl-N6-hydroxy-L-lysine. Citrate + N6-Acetyl-N6-hydroxy-L-lysine + ATP <=> N2-Citryl-N6-acetyl-N6-hydroxy-L-lysine + AMP + Diphosphate (R10090, EC 6.3.2.38). Catalysed by N2-citryl-N6-acetyl-N6-hydroxylysine synthase: Spro_0922.
(4) N2-Citryl-N6-acetyl-N6-hydroxy-L-lysine <=> Aerobactin. N2-Citryl-N6-acetyl-N6-hydroxy-L-lysine + N6-Acetyl-N6-hydroxy-L-lysine + ATP <=> Aerobactin + AMP + Diphosphate (R10091, EC 6.3.2.39). Catalysed by aerobactin synthase: Spro_0920.

## Thiamine salvage pathway, HMP/HET => TMP (module M00899, complete in this genome)
(1) 5-(2-Hydroxyethyl)-4-methylthiazole <=> 4-Methyl-5-(2-phosphooxyethyl)thiazole. ATP + 5-(2-Hydroxyethyl)-4-methylthiazole <=> ADP + 4-Methyl-5-(2-phosphooxyethyl)thiazole (R04448, EC 2.7.1.50). Catalysed by hydroxyethylthiazole kinase: Spro_3578.
(2) New starting compound: 4-Amino-5-hydroxymethyl-2-methylpyrimidine <=> 4-Amino-2-methyl-5-(phosphooxymethyl)pyrimidine. ATP + 4-Amino-5-hydroxymethyl-2-methylpyrimidine <=> ADP + 4-Amino-2-methyl-5-(phosphooxymethyl)pyrimidine (R03471, EC 2.7.1.49). Catalysed by hydroxymethylpyrimidine/phosphomethylpyrimidine kinase: Spro_3577.
(3) 4-Amino-2-methyl-5-(phosphooxymethyl)pyrimidine <=> 4-Amino-5-hydroxymethyl-2-methylpyrimidine diphosphate. Reaction R04509 (Spro_3577), as in step 7 of module M00127.
(4) 4-Amino-5-hydroxymethyl-2-methylpyrimidine diphosphate + 4-Methyl-5-(2-phosphooxyethyl)thiazole <=> Thiamin monophosphate. 4-Amino-5-hydroxymethyl-2-methylpyrimidine diphosphate + 4-Methyl-5-(2-phosphooxyethyl)thiazole <=> Diphosphate + Thiamin monophosphate (R03223, EC 2.5.1.3). Catalysed by thiamine-phosphate pyrophosphorylase: Spro_0283.

## dTDP-D-Fuc4NAc biosynthesis, Glc-1P => dTDP-D-Fuc4NAc (module M01025, complete in this genome)
(1) D-Glucose 1-phosphate <=> dTDP-glucose. dTTP + D-Glucose 1-phosphate <=> Diphosphate + dTDP-glucose (R02328, EC 2.7.7.24). Catalysed by glucose-1-phosphate thymidylyltransferase: Spro_0166.
(2) dTDP-glucose <=> dTDP-4-oxo-6-deoxy-D-glucose. dTDP-glucose <=> dTDP-4-oxo-6-deoxy-D-glucose + H2O (R06513, EC 4.2.1.46). Catalysed by dTDP-glucose 4,6-dehydratase: Spro_0165.
(3) dTDP-4-oxo-6-deoxy-D-glucose <=> dTDP-4-amino-4,6-dideoxy-D-galactose. dTDP-4-amino-4,6-dideoxy-D-galactose + 2-Oxoglutarate <=> dTDP-4-oxo-6-deoxy-D-glucose + L-Glutamate (R04438, EC 2.6.1.59). Catalysed by dTDP-4-amino-4,6-dideoxygalactose transaminase: Spro_0168.
(4) dTDP-4-amino-4,6-dideoxy-D-galactose <=> dTDP-4-acetamido-4,6-dideoxy-alpha-D-galactose. Acetyl-CoA + dTDP-4-amino-4,6-dideoxy-D-galactose <=> CoA + dTDP-4-acetamido-4,6-dideoxy-alpha-D-galactose (R10142, EC 2.3.1.210). Catalysed by dTDP-4-amino-4,6-dideoxy-D-galactose acyltransferase: Spro_0167.

## Serine biosynthesis, glycerate-3P => serine (module M00020, complete in this genome)
(1) 3-Phospho-D-glycerate <=> 3-Phosphonooxypyruvate. 3-Phospho-D-glycerate + NAD+ <=> 3-Phosphonooxypyruvate + NADH + H+ (R01513, EC 1.1.1.95). Catalysed by D-3-phosphoglycerate dehydrogenase / 2-oxoglutarate reductase: Spro_3923.
(2) 3-Phosphonooxypyruvate <=> O-Phospho-L-serine. O-Phospho-L-serine + 2-Oxoglutarate <=> 3-Phosphonooxypyruvate + L-Glutamate (R04173, EC 2.6.1.52). Catalysed by phosphoserine aminotransferase: Spro_1706.
(3) O-Phospho-L-serine <=> L-Serine. O-Phospho-L-serine + H2O <=> L-Serine + Orthophosphate (R00582, EC 3.1.3.3). Catalysed by phosphoserine phosphatase: Spro_0666.

## Phenylalanine biosynthesis, chorismate => phenylpyruvate => phenylalanine (module M00024, complete in this genome)
(1) Chorismate <=> Prephenate (R01715, EC 5.4.99.5). Catalysed by chorismate mutase: Spro_2074; chorismate mutase / prephenate dehydratase: Spro_0881; chorismate mutase / prephenate dehydrogenase: Spro_0880.
(2) Prephenate <=> Phenylpyruvate. Prephenate <=> Phenylpyruvate + H2O + CO2 (R01373, EC 4.2.1.51, 4.2.1.91). Catalysed by cyclohexadienyl dehydratase: Spro_4447; chorismate mutase / prephenate dehydratase: Spro_0881.
(3) Phenylpyruvate <=> L-Phenylalanine. L-Phenylalanine + 2-Oxoglutarate <=> Phenylpyruvate + L-Glutamate (R00694, EC 2.6.1.1, 2.6.1.57, 2.6.1.9). Catalysed by aspartate aminotransferase: Spro_4067; aspartate aminotransferase: Spro_1729; histidinol-phosphate aminotransferase: Spro_1614; aromatic-amino-acid transaminase: Spro_3088, Spro_4445.

## Tyrosine biosynthesis, chorismate => HPP => tyrosine (module M00025, complete in this genome)
(1) Chorismate <=> Prephenate. Reaction R01715 (Spro_2074, Spro_0881, Spro_0880), as in step 1 of module M00024.
(2) Prephenate <=> 3-(4-Hydroxyphenyl)pyruvate. Prephenate + NAD+ <=> 3-(4-Hydroxyphenyl)pyruvate + CO2 + NADH + H+ (R01728, EC 1.3.1.12). Catalysed by chorismate mutase / prephenate dehydrogenase: Spro_0880.
(3) 3-(4-Hydroxyphenyl)pyruvate <=> L-Tyrosine. L-Tyrosine + 2-Oxoglutarate <=> 3-(4-Hydroxyphenyl)pyruvate + L-Glutamate (R00734, EC 2.6.1.1, 2.6.1.57, 2.6.1.9). Catalysed by aspartate aminotransferase: Spro_4067; aspartate aminotransferase: Spro_1729; histidinol-phosphate aminotransferase: Spro_1614; aromatic-amino-acid transaminase: Spro_3088, Spro_4445.

## Proline biosynthesis, glutamate => proline (module M00015, complete in this genome)
(1) L-Glutamate <=> L-Glutamyl 5-phosphate. ATP + L-Glutamate <=> ADP + L-Glutamyl 5-phosphate (R00239, EC 2.7.2.11). Catalysed by glutamate 5-kinase: Spro_0967.
(2) L-Glutamyl 5-phosphate <=> L-Glutamate 5-semialdehyde. L-Glutamate 5-semialdehyde + Orthophosphate + NADP+ <=> L-Glutamyl 5-phosphate + NADPH + H+ (R03313, EC 1.2.1.41). Catalysed by glutamate-5-semialdehyde dehydrogenase: Spro_0968.
(3) L-Glutamate 5-semialdehyde <=> (S)-1-Pyrroline-5-carboxylate. L-Glutamate 5-semialdehyde <=> (S)-1-Pyrroline-5-carboxylate + H2O (R03314). Non-enzymatic.
(4) (S)-1-Pyrroline-5-carboxylate <=> L-Proline. L-Proline + NADP+ <=> (S)-1-Pyrroline-5-carboxylate + NADPH + H+ (R01251, EC 1.5.1.2). Catalysed by pyrroline-5-carboxylate reductase: Spro_4031.

## Betaine biosynthesis, choline => betaine (module M00555, complete in this genome)
(1) Choline <=> Betaine aldehyde. Choline + Acceptor <=> Betaine aldehyde + Reduced acceptor (R01025, EC 1.1.99.1). Catalysed by choline dehydrogenase: Spro_1515.
(2) Betaine aldehyde <=> Betaine. Betaine aldehyde + NAD+ + H2O <=> Betaine + NADH + 2 H+ (R02565, EC 1.2.1.8). Catalysed by betaine-aldehyde dehydrogenase: Spro_1514, Spro_4623. Alternatively: Betaine aldehyde + NADP+ + H2O <=> Betaine + NADPH + 2 H+ (R02566, EC 1.2.1.8). Catalysed by betaine-aldehyde dehydrogenase: Spro_1514, Spro_4623.

## Phosphatidylethanolamine (PE) biosynthesis, PA => PS => PE (module M00093, complete in this genome)
(1) Phosphatidate <=> CDP-diacylglycerol. CTP + Phosphatidate <=> Diphosphate + CDP-diacylglycerol (R01799, EC 2.7.7.41). Catalysed by phosphatidate cytidylyltransferase: Spro_3784.
(2) CDP-diacylglycerol <=> Phosphatidylserine. CDP-diacylglycerol + L-Serine <=> CMP + Phosphatidylserine (R01800, EC 2.7.8.8). Catalysed by CDP-diacylglycerol---serine O-phosphatidyltransferase: Spro_3749.
(3) Phosphatidylserine <=> Phosphatidylethanolamine. Phosphatidylserine <=> Phosphatidylethanolamine + CO2 (R02055, EC 4.1.1.65). Catalysed by phosphatidylserine decarboxylase: Spro_0422.

## Arginine biosynthesis, ornithine => arginine (module M00844, complete in this genome)
(1) Carbamoyl phosphate + L-Ornithine <=> L-Citrulline. Carbamoyl phosphate + L-Ornithine <=> Orthophosphate + L-Citrulline (R01398, EC 2.1.3.3). Catalysed by ornithine carbamoyltransferase: Spro_0554, Spro_3190.
(2) L-Citrulline + L-Aspartate <=> N-(L-Arginino)succinate. ATP + L-Citrulline + L-Aspartate <=> AMP + Diphosphate + N-(L-Arginino)succinate (R01954, EC 6.3.4.5). Catalysed by argininosuccinate synthase: Spro_4779.
(3) N-(L-Arginino)succinate <=> L-Arginine + Fumarate. N-(L-Arginino)succinate <=> Fumarate + L-Arginine (R01086, EC 4.3.2.1). Catalysed by argininosuccinate lyase: Spro_4778.

## GDP-Man biosynthesis, Fru-6P => GDP-Man (module M01000, complete in this genome)
(1) D-Fructose 6-phosphate <=> D-Mannose 6-phosphate. D-Mannose 6-phosphate <=> D-Fructose 6-phosphate (R00772, EC 5.3.1.8). Catalysed by mannose-6-phosphate isomerase: Spro_2277.
(2) D-Mannose 6-phosphate <=> D-Mannose 1-phosphate (R01818, EC 5.4.2.8). Catalysed by phosphomannomutase: Spro_1600.
(3) D-Mannose 1-phosphate <=> GDP-mannose. GTP + D-Mannose 1-phosphate <=> Diphosphate + GDP-mannose (R00885, EC 2.7.7.13). Catalysed by mannose-1-phosphate guanylyltransferase: Spro_1599.

## Cysteine biosynthesis, serine => cysteine (module M00021, complete in this genome)
(1) L-Serine <=> O-Acetyl-L-serine. L-Serine + Acetyl-CoA <=> O-Acetyl-L-serine + CoA (R00586, EC 2.3.1.30). Catalysed by serine O-acetyltransferase: Spro_2495, Spro_4814.
(2) O-Acetyl-L-serine + Hydrogen sulfide <=> L-Cysteine. O-Acetyl-L-serine + Hydrogen sulfide <=> L-Cysteine + Acetate (R00897, EC 2.5.1.47). Catalysed by cysteine synthase: Spro_1105, Spro_3447.

## C10-C20 isoprenoid biosynthesis, bacteria (module M00364, complete in this genome)
(1) Dimethylallyl diphosphate + Isopentenyl diphosphate <=> Geranyl diphosphate. Dimethylallyl diphosphate + Isopentenyl diphosphate <=> Diphosphate + Geranyl diphosphate (R01658, EC 2.5.1.1). Catalysed by farnesyl diphosphate synthase: Spro_1079.
(2) Geranyl diphosphate + Isopentenyl diphosphate <=> trans,trans-Farnesyl diphosphate. Geranyl diphosphate + Isopentenyl diphosphate <=> Diphosphate + trans,trans-Farnesyl diphosphate (R02003, EC 2.5.1.10). Catalysed by farnesyl diphosphate synthase: Spro_1079.
(3) trans,trans-Farnesyl diphosphate + Isopentenyl diphosphate <=> Geranylgeranyl diphosphate. Reaction R02061. No gene is listed for this step.

## Glutathione biosynthesis, glutamate => glutathione (module M00118, complete in this genome)
(1) L-Glutamate <=> gamma-L-Glutamyl-L-cysteine. ATP + L-Glutamate + L-Cysteine <=> ADP + Orthophosphate + gamma-L-Glutamyl-L-cysteine (R00894, EC 6.3.2.2). Catalysed by glutamate---cysteine ligase: Spro_0847.
(2) gamma-L-Glutamyl-L-cysteine <=> Glutathione. ATP + gamma-L-Glutamyl-L-cysteine + Glycine <=> ADP + Orthophosphate + Glutathione (R00497, EC 6.3.2.3). Catalysed by glutathione synthase: Spro_4026.

## Phosphate acetyltransferase-acetate kinase pathway, acetyl-CoA => acetate (module M00579, complete in this genome)
(1) Acetyl-CoA <=> Acetyl phosphate. Acetyl-CoA + Orthophosphate <=> CoA + Acetyl phosphate (R00230, EC 2.3.1.8). Catalysed by phosphate acetyltransferase: Spro_3317.
(2) Acetyl phosphate <=> Acetate. ATP + Acetate <=> ADP + Acetyl phosphate (R00315, EC 2.7.2.1). Catalysed by acetate kinase: Spro_3316.

## Glycogen degradation, glycogen => glucose-6P (module M00855, complete in this genome)
(1) Starch <=> D-Glucose 1-phosphate. Starch + Orthophosphate <=> Amylose + D-Glucose 1-phosphate (R02111, EC 2.4.1.1). Catalysed by glycogen phosphorylase: Spro_4636, Spro_4643; 4-alpha-glucanotransferase: Spro_4635; glycogen debranching enzyme: Spro_4646.
(2) D-Glucose 1-phosphate <=> D-Glucose 6-phosphate (R08639, EC 5.4.2.2). Catalysed by phosphoglucomutase: Spro_1241.

## Proline degradation, proline => glutamate (module M00970, complete in this genome)
(1) L-Proline <=> (S)-1-Pyrroline-5-carboxylate. L-Proline + Quinone <=> (S)-1-Pyrroline-5-carboxylate + Hydroquinone (R01253, EC 1.5.5.2). Catalysed by RHH-type transcriptional regulator, proline utilization regulon repressor / proline dehydrogenase / delta 1-pyrroline-5-carboxylate dehydrogenase: Spro_2931.
(2) (S)-1-Pyrroline-5-carboxylate <=> L-Glutamate 5-semialdehyde. L-Glutamate 5-semialdehyde <=> (S)-1-Pyrroline-5-carboxylate + H2O (R03314). Non-enzymatic.
(3) L-Glutamate 5-semialdehyde <=> L-Glutamate. L-Glutamate 5-semialdehyde + NADP+ + H2O <=> L-Glutamate + NADPH + H+ (R13148, EC 1.2.1.88). Catalysed by RHH-type transcriptional regulator, proline utilization regulon repressor / proline dehydrogenase / delta 1-pyrroline-5-carboxylate dehydrogenase: Spro_2931.

## UDP-ManNAcA biosynthesis, UDP-GlcNAc => UDP-ManNAcA (module M01014, complete in this genome)
(1) UDP-N-acetyl-alpha-D-glucosamine <=> UDP-N-acetyl-D-mannosamine (R00420, EC 5.1.3.14). Catalysed by UDP-N-acetylglucosamine 2-epimerase (non-hydrolysing): Spro_0163.
(2) UDP-N-acetyl-D-mannosamine <=> UDP-N-acetyl-D-mannosaminouronate. UDP-N-acetyl-D-mannosamine + 2 NAD+ + H2O <=> UDP-N-acetyl-D-mannosaminouronate + 2 NADH + 2 H+ (R03317, EC 1.1.1.336). Catalysed by UDP-N-acetyl-D-mannosaminuronic acid dehydrogenase: Spro_0164.

## Reductive pentose phosphate cycle (Calvin cycle) (module M00165, partly present)
(1) CO2 + D-Ribulose 1,5-bisphosphate <=> 3-Phospho-D-glycerate. Reaction R00024. No gene is listed for this step.
(2) 3-Phospho-D-glycerate <=> 3-Phospho-D-glyceroyl phosphate. Reaction R01512 (Spro_3945), as in step 7 of module M00001.
(3) 3-Phospho-D-glyceroyl phosphate <=> D-Glyceraldehyde 3-phosphate. Reaction R01061 (Spro_2728, Spro_3119), as in step 6 of module M00001.
(4) D-Glyceraldehyde 3-phosphate <=> Glycerone phosphate. Reaction R01015 (Spro_4805), as in step 5 of module M00001.
(5) D-Glyceraldehyde 3-phosphate + Glycerone phosphate <=> D-Fructose 1,6-bisphosphate. Reaction R01068 (Spro_1033, Spro_2255, Spro_3944, Spro_3568), as in step 4 of module M00001.
(6) D-Fructose 1,6-bisphosphate <=> D-Fructose 6-phosphate. Reaction R00762 (Spro_4799, Spro_0464), as in step 8 of module M00003.
(7) D-Fructose 6-phosphate + D-Glyceraldehyde 3-phosphate <=> D-Erythrose 4-phosphate + D-Xylulose 5-phosphate. Reaction R01067 (Spro_3480, Spro_3954), as in step 8 of module M00004.
(8) D-Erythrose 4-phosphate + Glycerone phosphate <=> Sedoheptulose 1,7-bisphosphate. Sedoheptulose 1,7-bisphosphate <=> Glycerone phosphate + D-Erythrose 4-phosphate (R01829, EC 4.1.2.13). Catalysed by fructose-bisphosphate aldolase, class II: Spro_1033, Spro_2255, Spro_3944; fructose-bisphosphate aldolase, class I: Spro_3568.
(9) From the product of step 7: D-Erythrose 4-phosphate + D-Fructose 6-phosphate <=> Sedoheptulose 7-phosphate + D-Glyceraldehyde 3-phosphate. Reaction R08575 (Spro_0688, Spro_3479), as in step 7 of module M00004.
(10) From the product of step 8: Sedoheptulose 1,7-bisphosphate <=> Sedoheptulose 7-phosphate. Reaction R01845. No gene is listed for this step.
(11) Sedoheptulose 7-phosphate + D-Glyceraldehyde 3-phosphate <=> D-Ribose 5-phosphate + D-Xylulose 5-phosphate. Reaction R01641 (Spro_3480, Spro_3954), as in step 6 of module M00004.
(12) D-Ribose 5-phosphate <=> D-Ribulose 5-phosphate. Reaction R01056 (Spro_3924), as in step 5 of module M00004.
(13) From the product of step 11: D-Xylulose 5-phosphate <=> D-Ribulose 5-phosphate. Reaction R01529 (Spro_4601), as in step 4 of module M00004.
(14) D-Ribulose 5-phosphate <=> D-Ribulose 1,5-bisphosphate. ATP + D-Ribulose 5-phosphate <=> ADP + D-Ribulose 1,5-bisphosphate (R01523, EC 2.7.1.19). Catalysed by phosphoribulokinase: Spro_4578.

## Reductive citrate cycle (Arnon-Buchanan cycle) (module M00173, partly present)
(1) Acetyl-CoA <=> Pyruvate. Reaction R01196 (Spro_2604), as in the alternative to steps 1-3 of module M00307. Alternatively: Reaction R10866 (Spro_2604), as in the alternative to steps 1-3 of module M00307.
(2) Pyruvate <=> Phosphoenolpyruvate. ATP + Pyruvate + H2O <=> AMP + Phosphoenolpyruvate + Orthophosphate (R00199, EC 2.7.9.2). Catalysed by pyruvate, water dikinase: Spro_2174.
(3) Phosphoenolpyruvate <=> Oxaloacetate. Orthophosphate + Oxaloacetate <=> H2O + Phosphoenolpyruvate + CO2 (R00345, EC 4.1.1.31). Catalysed by phosphoenolpyruvate carboxylase: Spro_4783.
(4) Oxaloacetate <=> (S)-Malate. Reaction R00342 (Spro_0469), as in step 10 of module M00009.
(5) (S)-Malate <=> Fumarate. Reaction R01082 (Spro_4022, Spro_2279), as in step 9 of module M00009.
(6) Fumarate <=> Succinate. Reaction R02164 (Spro_1265, Spro_1266, Spro_1263, Spro_1264, Spro_0419, Spro_0418, Spro_0417, Spro_0416, subunit), as in step 8 of module M00009.
(7) Succinate <=> Succinyl-CoA. Reaction R00405 (Spro_1270, Spro_1269), as in step 7 of module M00009.
(8) Succinyl-CoA <=> 2-Oxoglutarate. Reaction R01197. No gene is listed for this step.
(9) 2-Oxoglutarate <=> Isocitrate. Reaction R00267 (Spro_2025), as in step 3 of module M00009.
(10) Isocitrate <=> cis-Aconitate. Reaction R01900 (Spro_2654, Spro_4008), as in step 2 of module M00009.
(11) cis-Aconitate <=> Citrate. Reaction R01325 (Spro_2654, Spro_4008), as in step 2 of module M00009.
(12) Citrate <=> (3S)-Citryl-CoA. Reaction R01322. No gene is listed for this step.
(13) (3S)-Citryl-CoA <=> Oxaloacetate + Acetyl-CoA. Reaction R00354. No gene is listed for this step.

## Pimeloyl-ACP biosynthesis, BioC-BioH pathway, malonyl-ACP => pimeloyl-ACP (module M00572, partly present)
(1) Malonyl-[acyl-carrier protein] <=> Malonyl-[acp] methyl ester. S-Adenosyl-L-methionine + Malonyl-[acyl-carrier protein] <=> S-Adenosyl-L-homocysteine + Malonyl-[acp] methyl ester (R09543, EC 2.1.1.197). Catalysed by malonyl-CoA O-methyltransferase: Spro_1313.
(2) Malonyl-[acp] methyl ester <=> 3-Ketoglutaryl-[acp] methyl ester. Malonyl-[acp] methyl ester + Malonyl-[acyl-carrier protein] <=> 3-Ketoglutaryl-[acp] methyl ester + CO2 + Acyl-carrier protein (R10115, EC 2.3.1.179, 2.3.1.41). Catalysed by 3-oxoacyl-[acyl-carrier-protein] synthase I: Spro_0900, Spro_3368; 3-oxoacyl-[acyl-carrier-protein] synthase II: Spro_0903, Spro_1749, Spro_1908.
(3) 3-Ketoglutaryl-[acp] methyl ester <=> 3-Hydroxyglutaryl-[acp] methyl ester. 3-Ketoglutaryl-[acp] methyl ester + NADPH + H+ <=> 3-Hydroxyglutaryl-[acp] methyl ester + NADP+ (R10116, EC 1.1.1.100). Catalysed by 3-oxoacyl-[acyl-carrier protein] reductase: Spro_0121, Spro_0127, Spro_0623, Spro_0902, Spro_1906, Spro_3727, Spro_3866, Spro_4437.
(4) 3-Hydroxyglutaryl-[acp] methyl ester <=> Enoylglutaryl-[acp] methyl ester. 3-Hydroxyglutaryl-[acp] methyl ester <=> Enoylglutaryl-[acp] methyl ester + H2O (R10117, EC 4.2.1.59). Catalysed by 3-hydroxyacyl-[acyl-carrier-protein] dehydratase: Spro_2385, Spro_3779.
(5) Enoylglutaryl-[acp] methyl ester <=> Glutaryl-[acp] methyl ester. Reaction R10118. No gene is listed for this step.
(6) Glutaryl-[acp] methyl ester <=> 3-Ketopimeloyl-[acp] methyl ester. Glutaryl-[acp] methyl ester + Malonyl-[acyl-carrier protein] <=> 3-Ketopimeloyl-[acp] methyl ester + CO2 + Acyl-carrier protein (R10119, EC 2.3.1.179, 2.3.1.41). Catalysed by 3-oxoacyl-[acyl-carrier-protein] synthase I: Spro_0900, Spro_3368; 3-oxoacyl-[acyl-carrier-protein] synthase II: Spro_0903, Spro_1749, Spro_1908.
(7) 3-Ketopimeloyl-[acp] methyl ester <=> 3-Hydroxypimeloyl-[acp] methyl ester. 3-Ketopimeloyl-[acp] methyl ester + NADPH + H+ <=> 3-Hydroxypimeloyl-[acp] methyl ester + NADP+ (R10120, EC 1.1.1.100). Catalysed by 3-oxoacyl-[acyl-carrier protein] reductase: Spro_0121, Spro_0127, Spro_0623, Spro_0902, Spro_1906, Spro_3727, Spro_3866, Spro_4437.
(8) 3-Hydroxypimeloyl-[acp] methyl ester <=> Enoylpimeloyl-[acp] methyl ester. 3-Hydroxypimeloyl-[acp] methyl ester <=> Enoylpimeloyl-[acp] methyl ester + H2O (R10121, EC 4.2.1.59). Catalysed by 3-hydroxyacyl-[acyl-carrier-protein] dehydratase: Spro_2385, Spro_3779.
(9) Enoylpimeloyl-[acp] methyl ester <=> Pimeloyl-[acyl-carrier protein] methyl ester. Reaction R10122. No gene is listed for this step.
(10) Pimeloyl-[acyl-carrier protein] methyl ester <=> Pimeloyl-[acyl-carrier protein]. Pimeloyl-[acyl-carrier protein] methyl ester + H2O <=> Pimeloyl-[acyl-carrier protein] + Methanol (R09725, EC 3.1.1.85). Catalysed by pimeloyl-[acyl-carrier protein] methyl ester esterase: Spro_4632.

## Methylcitrate cycle (module M00982, partly present)
(1) Oxaloacetate + Propanoyl-CoA <=> 2-Methylcitrate. Reaction R00931. No gene is listed for this step.
(2) 2-Methylcitrate <=> 2-Methyl-trans-aconitate. Reaction R11263. No gene is listed for this step.
(3) 2-Methyl-trans-aconitate <=> (Z)-But-2-ene-1,2,3-tricarboxylate. Reaction R11264. No gene is listed for this step.
(4) (Z)-But-2-ene-1,2,3-tricarboxylate <=> (2S,3R)-3-Hydroxybutane-1,2,3-tricarboxylate. (2S,3R)-3-Hydroxybutane-1,2,3-tricarboxylate <=> (Z)-But-2-ene-1,2,3-tricarboxylate + H2O (R04425, EC 4.2.1.99). Catalysed by aconitate hydratase 2 / 2-methylisocitrate dehydratase: Spro_4008; aconitate hydratase A / 2-methylisocitrate dehydratase: Spro_2654.
(5) (2S,3R)-3-Hydroxybutane-1,2,3-tricarboxylate <=> Succinate. (2S,3R)-3-Hydroxybutane-1,2,3-tricarboxylate <=> Pyruvate + Succinate (R00409, EC 4.1.3.30). Catalysed by isocitrate/methylisocitrate lyase: Spro_4502.
(6) Succinate <=> Fumarate. Reaction R02164 (Spro_1265, Spro_1266, Spro_1263, Spro_1264, Spro_0419, Spro_0418, Spro_0417, Spro_0416, subunit), as in step 8 of module M00009.
(7) Fumarate <=> (S)-Malate. Reaction R01082 (Spro_4022, Spro_2279), as in step 9 of module M00009.
(8) (S)-Malate <=> Oxaloacetate. Reaction R00342 (Spro_0469), as in step 10 of module M00009. Alternatively: Reaction R00361 (Spro_1524), as in step 10 of module M00009.

## Purine degradation, xanthine => urea (module M00546, partly present)
(1) Xanthine <=> Urate. Reaction R02103 (Spro_2300, Spro_2301), as in step 7 of module M00958.
(2) Urate <=> 5-Hydroxyisourate. Urate + NADH + H+ + Oxygen <=> 5-Hydroxyisourate + NAD+ + H2O (R09514, EC 1.14.13.113). Catalysed by FAD-dependent urate hydroxylase: Spro_2318.
(3) 5-Hydroxyisourate <=> 5-Hydroxy-2-oxo-4-ureido-2,5-dihydro-1H-imidazole-5-carboxylate. 5-Hydroxyisourate + H2O <=> 5-Hydroxy-2-oxo-4-ureido-2,5-dihydro-1H-imidazole-5-carboxylate (R06601, EC 3.5.2.17). Catalysed by 5-hydroxyisourate hydrolase: Spro_0939.
(4) 5-Hydroxy-2-oxo-4-ureido-2,5-dihydro-1H-imidazole-5-carboxylate <=> (S)-Allantoin. 5-Hydroxy-2-oxo-4-ureido-2,5-dihydro-1H-imidazole-5-carboxylate <=> (S)-Allantoin + CO2 (R06604, EC 4.1.1.97). Catalysed by 2-oxo-4-hydroxy-4-carboxy-5-ureidoimidazoline decarboxylase: Spro_0938.
